Phosphatidylethanolamine Biosynthesis PE(18:1(9Z)/15:0) (SMP0015260, PW016132)

Organism: Homo sapiens
Category: Metabolite Pathway / Metabolic

Description:
Phosphatidylethanolamines (PE) are a class of phospholipids that incorporate a phosphoric acid headgroup into a diacylglycerol backbone. They are the second most abundant phospholipid in eukaryotic cell membranes, and contrary to phosphatidylcholine, it is concentrated with phosphatidylserine in the cell membrane's inner leaflet. In Homo sapiens, there exist two phosphatidylethanolamine biosynthesis pathways. In the visualization, all enzymes that are dark green in colour are membrane-localized. The first pathway synthesizes phosphatidylethanolamine from ethanolamine via the Kennedy pathway. First, the cytosol-localized enzyme choline/ethanolamine kinase catalyzes the conversion of choline into phosphocholine. Second, choline-phosphate cytidylyltransferase, localized to the endoplasmic reticulum membrane, catalyzes the conversion of phosphocholine to CDP-choline. Last, choline/ethanolaminephosphotransferase catalyzes phosphatidylcholine biosynthesis from CDP-choline. It requires either magnesium or manganese ions as cofactors. Phosphatidylethanolamine is also synthesized from phosphatidylserine at the mitochondrial inner membrane by phosphatidylserine decarboxylase. Phosphatidylserine, itself, is synthesized using a base-exchange reaction with phosphatidylcholine. This reaction is catalyzed by phosphatidylserine synthase which is located in the endoplasmic reticulum membrane.

Proteins:
Phosphatidylserine synthase 1 (PTDSS1, P48651); Phosphatidylserine decarboxylase proenzyme (PISD, Q9UG56); Ethanolamine-phosphate cytidylyltransferase (PCYT2, Q99447); Choline/ethanolaminephosphotransferase 1 (CEPT1, Q9Y6K0); Choline kinase alpha (CHKA, P35790)

Metabolites:
Adenosine diphosphate; Adenosine triphosphate; CDP-Ethanolamine; Carbon dioxide; Choline; Cytidine monophosphate; Cytidine triphosphate; DG(18:1(9Z)/15:0/0:0); Ethanolamine; Hydrogen Ion; L-Serine; O-Phosphoethanolamine; PC(18:1(9Z)/15:0); PE(18:1(9Z)/15:0); PS(18:1(9Z)/15:0); Pyrophosphate

Steps:
1. Ethanolamine + Adenosine triphosphate => Adenosine diphosphate + Hydrogen Ion + O-Phosphoethanolamine; enzyme: Choline kinase alpha (CHKA); EC 2.7.1.82
2. Cytidine triphosphate + O-Phosphoethanolamine => CDP-Ethanolamine + Pyrophosphate; enzyme: Ethanolamine-phosphate cytidylyltransferase (PCYT2); EC 2.7.7.14
3. CDP-Ethanolamine + DG(18:1(9Z)/15:0/0:0) => Cytidine monophosphate + PE(18:1(9Z)/15:0); enzyme: Choline/ethanolaminephosphotransferase 1 (CEPT1)
4. PC(18:1(9Z)/15:0) + L-Serine => Choline + PS(18:1(9Z)/15:0); enzyme: Phosphatidylserine synthase 1 (PTDSS1); EC 2.7.8.-
5. PS(18:1(9Z)/15:0) => PE(18:1(9Z)/15:0) + Carbon dioxide; enzyme: Phosphatidylserine decarboxylase proenzyme (PISD)

Linked pathways:
Phosphatidylcholine Biosynthesis via PC(18:1(9Z)/15:0)

References:
PMID 22791820, PMID 10893425, PMID 19915674, PMID 1618328, PMID 16554811, PMID 15489334, PMID 9083101, PMID 14702039